Microbial metabolism in diverse environments - Rhodococcus sp. PAMC28707
KEGG pathway rhpc01120
Organism: Rhodococcus sp. PAMC28707 (Prokaryotes > Bacteria > Actinomycetota > Rhodococcus)
Projected from a reference pathway through KEGG orthologs, so not all of it need apply to this organism.
Only part of this genome's gene assignments is listed here.
Class: Pathway map

Pentose phosphate pathway, oxidative phase, glucose-6P => ribulose-5P (module M00006, partly present):
1. beta-D-Glucose 6-phosphate <=> D-Glucono-1,5-lactone 6-phosphate. Reaction R02736 or R10907.
2. D-Glucono-1,5-lactone 6-phosphate <=> 6-Phospho-D-gluconate. Reaction R02035.
3. 6-Phospho-D-gluconate <=> D-Ribulose 5-phosphate. 6-Phospho-D-gluconate + NADP+ <=> D-Ribulose 5-phosphate + CO2 + NADPH + H+ (R01528, EC 1.1.1.44). Catalysed by 6-phosphogluconate dehydrogenase: gnd (E5720_10240), gndA (E5720_21290). Alternatively: 6-Phospho-D-gluconate + NAD+ <=> D-Ribulose 5-phosphate + CO2 + NADH + H+ (R10221, EC 1.1.1.343). Catalysed by 6-phosphogluconate dehydrogenase: gnd, gndA.

Further reactions:
* Acetyl-CoA <=> Malonyl-CoA. ATP + Acetyl-CoA + HCO3- <=> ADP + Orthophosphate + Malonyl-CoA (R00742, EC 6.4.1.2). Catalysed by acetyl-CoA/propionyl-CoA carboxylase carboxyl transferase subunit: E5720_19180.
* 3-Hydroxypropionyl-CoA <=> Propenoyl-CoA. 3-Hydroxypropionyl-CoA <=> Propenoyl-CoA + H2O (R03045, EC 4.2.1.17). Catalysed by enoyl-CoA hydratase: E5720_15590.
* Propanoyl-CoA <=> (S)-Methylmalonyl-CoA. ATP + Propanoyl-CoA + HCO3- <=> ADP + Orthophosphate + (S)-Methylmalonyl-CoA (R01859, EC 6.4.1.3). Catalysed by acetyl-CoA/propionyl-CoA carboxylase carboxyl transferase subunit: E5720_19180.
* (R)-Methylmalonyl-CoA <=> Succinyl-CoA (R00833, EC 5.4.99.2). Catalysed by methylmalonyl-CoA mutase: scpA (E5720_00375).
* Crotonoyl-CoA <=> (S)-3-Hydroxybutanoyl-CoA. (S)-3-Hydroxybutanoyl-CoA <=> Crotonoyl-CoA + H2O (R03026, EC 4.2.1.17). Catalysed by enoyl-CoA hydratase: E5720_15590.
* Acetoacetyl-CoA <=> Acetyl-CoA. 2 Acetyl-CoA <=> CoA + Acetoacetyl-CoA (R00238, EC 2.3.1.16, 2.3.1.9). Catalysed by acetyl-CoA C-acetyltransferase: E5720_11565, E5720_17285; acetyl-CoA acyltransferase: E5720_01135.
* 4-Hydroxy-2-oxopentanoate <=> Pyruvate + Acetaldehyde. Acetaldehyde + Pyruvate <=> 4-Hydroxy-2-oxopentanoate (R00750, EC 4.1.3.39). Catalysed by 4-hydroxy 2-oxovalerate aldolase: dmpG (E5720_07445).
* Succinate <=> Succinyl-CoA. ATP + Succinate + CoA <=> ADP + Orthophosphate + Succinyl-CoA (R00405, EC 6.2.1.5). Catalysed by succinyl-CoA synthetase alpha subunit: sucD (E5720_05330); succinyl-CoA synthetase beta subunit: sucC (E5720_05335).
* 2-Oxoglutarate <=> Isocitrate. Isocitrate + NADP+ <=> 2-Oxoglutarate + CO2 + NADPH + H+ (R00267, EC 1.1.1.42). Catalysed by isocitrate dehydrogenase: E5720_16135.
* Oxaloacetate + Acetyl-CoA <=> Citrate. Citrate + CoA <=> Acetyl-CoA + H2O + Oxaloacetate (R00351, EC 2.3.3.1). Catalysed by citrate synthase: E5720_05925, E5720_05945.
* Isocitrate <=> Oxalosuccinate. Isocitrate + NADP+ <=> Oxalosuccinate + NADPH + H+ (R01899, EC 1.1.1.42). Catalysed by isocitrate dehydrogenase: E5720_16135.
* Oxalosuccinate <=> 2-Oxoglutarate. Oxalosuccinate <=> 2-Oxoglutarate + CO2 (R00268, EC 1.1.1.42). Catalysed by isocitrate dehydrogenase: E5720_16135.
* 2-Oxoglutarate <=> L-Glutamate. L-Glutamate + NADP+ + H2O <=> 2-Oxoglutarate + Ammonia + NADPH + H+ (R00248, EC 1.4.1.13). Catalysed by glutamate synthase (NADPH) large chain: gltB (E5720_10090).
* 3-Phospho-D-glyceroyl phosphate <=> D-Glyceraldehyde 3-phosphate. D-Glyceraldehyde 3-phosphate + Orthophosphate + NAD+ <=> 3-Phospho-D-glyceroyl phosphate + NADH + H+ (R01061, EC 1.2.1.12). Catalysed by glyceraldehyde 3-phosphate dehydrogenase (phosphorylating): gap (E5720_00610).
* D-Glyceraldehyde 3-phosphate + Glycerone phosphate <=> D-Fructose 1,6-bisphosphate. D-Fructose 1,6-bisphosphate <=> Glycerone phosphate + D-Glyceraldehyde 3-phosphate (R01068, EC 4.1.2.13). Catalysed by fructose-bisphosphate aldolase, class II: fbaA (E5720_12935).
* D-Fructose 1,6-bisphosphate <=> D-Fructose 6-phosphate. D-Fructose 1,6-bisphosphate + H2O <=> D-Fructose 6-phosphate + Orthophosphate (R00762, EC 3.1.3.11). Catalysed by fructose-1,6-bisphosphatase II: glpX (E5720_14645).
* D-Erythrose 4-phosphate + Glycerone phosphate <=> Sedoheptulose 1,7-bisphosphate. Sedoheptulose 1,7-bisphosphate <=> Glycerone phosphate + D-Erythrose 4-phosphate (R01829, EC 4.1.2.13). Catalysed by fructose-bisphosphate aldolase, class II: fbaA.
* D-Erythrose 4-phosphate + D-Fructose 6-phosphate <=> Sedoheptulose 7-phosphate + D-Glyceraldehyde 3-phosphate. Sedoheptulose 7-phosphate + D-Glyceraldehyde 3-phosphate <=> D-Erythrose 4-phosphate + D-Fructose 6-phosphate (R08575, EC 2.2.1.2). Catalysed by transaldolase: tal (E5720_00570).
* 5-Carboxy-2-pentenoyl-CoA <=> (3S)-3-Hydroxyadipyl-CoA. 5-Carboxy-2-pentenoyl-CoA + H2O <=> (3S)-3-Hydroxyadipyl-CoA (R06942, EC 4.2.1.17). Catalysed by enoyl-CoA hydratase: E5720_15590.
* 3-Oxoadipyl-CoA <=> Succinyl-CoA. Succinyl-CoA + Acetyl-CoA <=> CoA + 3-Oxoadipyl-CoA (R00829, EC 2.3.1.16). Catalysed by acetyl-CoA acyltransferase: E5720_01135.
* 3-Oxopropanoate <=> Acetyl-CoA. 3-Oxopropanoate + CoA + NAD+ <=> Acetyl-CoA + CO2 + NADH + H+ (R00705, EC 1.2.1.18, 1.2.1.27). Catalysed by malonate-semialdehyde dehydrogenase (acetylating) / methylmalonate-semialdehyde dehydrogenase: E5720_10790, E5720_15570.
* 3-Oxopropanoate <=> Acetyl-CoA. 3-Oxopropanoate + CoA + NADP+ <=> Acetyl-CoA + CO2 + NADPH + H+ (R00706, EC 1.2.1.18). Catalysed by malonate-semialdehyde dehydrogenase (acetylating) / methylmalonate-semialdehyde dehydrogenase: E5720_10790, E5720_15570.
* Acetaldehyde <=> Acetate. Acetaldehyde + NADP+ + H2O <=> Acetate + NADPH + H+ (R00711, EC 1.2.1.-). Catalysed by aldehyde dehydrogenase: E5720_04335.
* Pyruvate <=> Phosphoenolpyruvate. ATP + Pyruvate <=> ADP + Phosphoenolpyruvate (R00200, EC 2.7.1.40). Catalysed by pyruvate kinase: pyk (E5720_20165).
* Pyruvate <=> Acetyl-CoA. Pyruvate + CoA + NAD+ <=> Acetyl-CoA + CO2 + NADH + H+ (R00209, EC 1.2.1.104). Catalysed by pyruvate dehydrogenase E1 component: aceE (E5720_19205); dihydrolipoyl dehydrogenase: lpdA (E5720_13455).
* L-Glutamate <=> L-Glutamine. 2 L-Glutamate + NADP+ <=> L-Glutamine + 2-Oxoglutarate + NADPH + H+ (R00114, EC 1.4.1.13). Catalysed by glutamate synthase (NADPH) large chain: gltB.
* 2-Oxoglutarate <=> Succinyl-CoA. 2-Oxoglutarate + CoA + NAD+ <=> Succinyl-CoA + CO2 + NADH + H+ (R08549, EC 1.2.1.105). Catalysed by dihydrolipoyl dehydrogenase: lpdA.
* L-Glutamate <=> 4-Aminobutanoate. L-Glutamate <=> 4-Aminobutanoate + CO2 (R00261, EC 4.1.1.15). Catalysed by glutamate decarboxylase: E5720_11385.
* 5-Aminolevulinate <=> Porphobilinogen. 2 5-Aminolevulinate <=> Porphobilinogen + 2 H2O (R00036, EC 4.2.1.24). Catalysed by porphobilinogen synthase: hemB (E5720_13865).
* Isocitrate <=> Glyoxylate. Isocitrate <=> Succinate + Glyoxylate (R00479, EC 4.1.3.1). Catalysed by isocitrate/methylisocitrate lyase: aceA (E5720_13540).
* 3-Phospho-D-glycerate <=> 3-Phosphonooxypyruvate. 3-Phospho-D-glycerate + NAD+ <=> 3-Phosphonooxypyruvate + NADH + H+ (R01513, EC 1.1.1.95). Catalysed by D-3-phosphoglycerate dehydrogenase / 2-oxoglutarate reductase: E5720_02440.
* L-Aspartate 4-semialdehyde <=> (2S,4S)-4-Hydroxy-2,3,4,5-tetrahydrodipicolinate. L-Aspartate 4-semialdehyde + Pyruvate <=> (2S,4S)-4-Hydroxy-2,3,4,5-tetrahydrodipicolinate + H2O (R10147, EC 4.3.3.7). Catalysed by 4-hydroxy-tetrahydrodipicolinate synthase: dapA (E5720_01595).
* 3-Oxopimeloyl-CoA <=> Glutaryl-CoA. 3-Oxopimeloyl-CoA + CoA <=> Glutaryl-CoA + Acetyl-CoA (R05586, EC 2.3.1.16). Catalysed by acetyl-CoA acyltransferase: E5720_01135.
* Ammonia <=> L-Glutamine. ATP + L-Glutamate + Ammonia <=> ADP + Orthophosphate + L-Glutamine (R00253, EC 6.3.1.2). Catalysed by glutamine synthetase: glnA (E5720_19355), glnA (E5720_19385).
* O-Phospho-L-serine <=> L-Serine. O-Phospho-L-serine + H2O <=> L-Serine + Orthophosphate (R00582, EC 3.1.3.3). Catalysed by phosphoserine phosphatase: serB (E5720_02665).
* D-Fructose 1-phosphate <=> Glycerone phosphate. D-Fructose 1-phosphate <=> Glycerone phosphate + D-Glyceraldehyde (R02568, EC 4.1.2.13). Catalysed by fructose-bisphosphate aldolase, class II: fbaA.
* 2-Deoxy-5-keto-D-gluconic acid <=> 2-Deoxy-5-keto-D-gluconic acid 6-phosphate. 2-Deoxy-5-keto-D-gluconic acid + ATP <=> 2-Deoxy-5-keto-D-gluconic acid 6-phosphate + ADP (R05661, EC 2.7.1.92). Catalysed by 5-dehydro-2-deoxygluconokinase: iolC (E5720_03595).
* 7-Methyl-3-oxo-6-octenoyl-CoA <=> 5-Methylhex-4-enoyl-CoA + Acetyl-CoA. 7-Methyl-3-oxo-6-octenoyl-CoA + CoA <=> 5-Methylhex-4-enoyl-CoA + Acetyl-CoA (R08091, EC 2.3.1.16). Catalysed by acetyl-CoA acyltransferase: E5720_01135.
* (2E)-5-Methylhexa-2,4-dienoyl-CoA <=> 3-Hydroxy-5-methylhex-4-enoyl-CoA. (2E)-5-Methylhexa-2,4-dienoyl-CoA + H2O <=> 3-Hydroxy-5-methylhex-4-enoyl-CoA (R08093, EC 4.2.1.17). Catalysed by enoyl-CoA hydratase: E5720_15590.
* 5-Methyl-3-oxo-4-hexenoyl-CoA <=> 3-Methylcrotonyl-CoA. 5-Methyl-3-oxo-4-hexenoyl-CoA + CoA <=> 3-Methylcrotonyl-CoA + Acetyl-CoA (R08095, EC 2.3.1.16). Catalysed by acetyl-CoA acyltransferase: E5720_01135.
* 2,3,4,5-Tetrahydrodipicolinate <=> N-Succinyl-2-L-amino-6-oxoheptanedioate. Succinyl-CoA + 2,3,4,5-Tetrahydrodipicolinate + H2O <=> CoA + N-Succinyl-2-L-amino-6-oxoheptanedioate (R04365, EC 2.3.1.117). Catalysed by 2,3,4,5-tetrahydropyridine-2,6-dicarboxylate N-succinyltransferase: dapD (E5720_14905).
* Benzoylacetyl-CoA <=> Benzoyl-CoA. Benzoylacetyl-CoA + CoA <=> Benzoyl-CoA + Acetyl-CoA (R05506, EC 2.3.1.16). Catalysed by acetyl-CoA acyltransferase: E5720_01135.
* 3,24-Dioxocholest-4-en-26-oyl-CoA <=> 3-Oxochol-4-en-24-oyl-CoA. 3,24-Dioxocholest-4-en-26-oyl-CoA + CoA <=> 3-Oxochol-4-en-24-oyl-CoA + Propanoyl-CoA (R13467, EC 2.3.1.16). Catalysed by acetyl-CoA acyltransferase: E5720_01135.
* 3,22-Dioxochol-4-en-24-oyl-CoA <=> 3-Oxopregnene-20-carboxyl-CoA. 3,22-Dioxochol-4-en-24-oyl-CoA + CoA <=> 3-Oxopregnene-20-carboxyl-CoA + Acetyl-CoA (R13471, EC 2.3.1.16). Catalysed by acetyl-CoA acyltransferase: E5720_01135.
* 3-[(3aS,4S,5R,7aS)-5-Hydroxy-7a-methyl-1-oxooctahydro-1H-inden-4-yl]-3-oxopropanoyl-CoA <=> (3aS,4S,5R,7aS)-5-Hydroxy-7a-methyl-1-oxooctahydro-1H-indene-4-carboxyl-CoA + Acetyl-CoA. 3-[(3aS,4S,5R,7aS)-5-Hydroxy-7a-methyl-1-oxooctahydro-1H-inden-4-yl]-3-oxopropanoyl-CoA + CoA <=> (3aS,4S,5R,7aS)-5-Hydroxy-7a-methyl-1-oxooctahydro-1H-indene-4-carboxyl-CoA + Acetyl-CoA (R13479, EC 2.3.1.16). Catalysed by acetyl-CoA acyltransferase: E5720_01135.
* 9-Carboxy-6-methyl-3,7-dioxononanoyl-CoA <=> 7-Carboxy-4-methyl-5-oxoheptanoyl-CoA. 9-Carboxy-6-methyl-3,7-dioxononanoyl-CoA + CoA <=> 7-Carboxy-4-methyl-5-oxoheptanoyl-CoA + Acetyl-CoA (R13483, EC 2.3.1.16). Catalysed by acetyl-CoA acyltransferase: E5720_01135.

Other genes on the map:
* prpB (E5720_04760): methylisocitrate lyase [K03417; EC 4.1.3.30]
